One subsystem of 1825069.0 (lanl/friendlyNets), a genome-scale metabolic model of Streptococcus marmotae: 9 reactions and 7 genes.
The model file names no subsystems; reactions are grouped by the subsystem or pathway that their identifiers have in BiGG, VMH, KEGG or MetaCyc, so a group may be only a fragment of its pathway.

1. 5-methyltetrahydrofolate:NADP+ oxidoreductase, EC 1.5.1.20
   5-Methyltetrahydrofolate + NADP <-> 5-10-Methylenetetrahydrofolate + NADPH + H+  (cytosol)
   Genes: WP_067086427.1

2. 5,10-methylenetetrahydrofolate:NADP+ oxidoreductase, EC 1.5.1.5
   NADP + 5-10-Methylenetetrahydrofolate <-> 5-10-Methenyltetrahydrofolate + NADPH  (cytosol)
   Genes: WP_067088351.1

3. 5,10-Methenyltetrahydrofolate 5-hydrolase(decyclizing), EC 3.5.4.9
   H2O + 5-10-Methenyltetrahydrofolate <-> H+ + 10-Formyltetrahydrofolate  (cytosol)
   Genes: WP_067088351.1

4. rxn03005, EC 2.1.2.2
   N-Formyl-GAR + 2 H+ + Tetrahydrofolate <-> GAR + H2O + 5-10-Methenyltetrahydrofolate  (cytosol)
   Genes: WP_067087577.1

5. S-Aminomethyldihydrolipoylprotein:(6S)-tetrahydrofolate aminomethyltransferase (ammonia-forming), EC 2.1.2.10
   H2O + 5-10-Methenyltetrahydrofolate <-> H+ + 5-Formyltetrahydrofolate  (cytosol)
   Genes: WP_067090318.1

6. 5-Formyltetrahydrofolate cyclo-ligase (ADP-forming), EC 6.3.3.2
   5-Formyltetrahydrofolate + ATP -> ADP + Phosphate + 5-10-Methenyltetrahydrofolate  (cytosol)
   Genes: WP_067087169.1

7. Formate:tetrahydrofolate ligase (ADP-forming), EC 6.3.4.3
   ATP + Formate + Tetrahydrofolate -> ADP + Phosphate + 10-Formyltetrahydrofolate  (cytosol)
   Genes: WP_067089960.1

8. 5,6,7,8-Tetrahydrofolate:NADP+ oxidoreductase, EC 1.5.1.3
   NADP + Tetrahydrofolate <-> NADPH + H+ + Dihydrofolate  (cytosol)
   Genes: WP_067090589.1

9. Dihydrofolate:NADP+ oxidoreductase, EC 1.5.1.3
   Dihydrofolate + NADP <-> Folate + NADPH + H+  (cytosol)
   Genes: WP_067090589.1

Genes: WP_067086427.1, WP_067088351.1, WP_067087169.1, WP_067089960.1, WP_067087577.1, WP_067090318.1, WP_067090589.1

Subsystem: One carbon pool by folate